tRNA Charging in an organism or community that the file does not name
Subsystem of iECED1_1282 (pascalaldo/bigg_models_data), a genome-scale metabolic model of an organism or community that the file does not name. It holds 22 reactions and 23 genes.

1. Alanyl-tRNA synthetase, EC 6.1.1.7
   ATP + tRNA(Ala) + L-Alanine → L-Alanyl-tRNA(Ala) + AMP + Diphosphate  (cytosol)
   Genes: ECED1_3146

2. Arginyl-tRNA synthetase, EC 6.1.1.19
   ATP + L-Arginine + tRNA(Arg) → AMP + L-Arginyl-tRNA(Arg) + Diphosphate  (cytosol)
   Genes: ECED1_2145

3. Asparaginyl-tRNA synthetase, EC 6.1.1.22
   ATP + tRNA(Asn) + L-Asparagine → AMP + Diphosphate + L-Asparaginyl-tRNA(Asn)  (cytosol)
   Genes: ECED1_0960

4. Aspartyl-tRNA synthetase, EC 6.1.1.12, 6.1.1.23
   tRNA(Asp) + ATP + L-Aspartate → AMP + Diphosphate + L-Aspartyl-tRNA(Asp)  (cytosol)
   Genes: ECED1_2071

5. Cysteinyl-tRNA synthetase, EC 6.1.1.15, 6.1.1.16
   ATP + L-Cysteine + tRNA(Cys) → AMP + Diphosphate + L-Cysteinyl-tRNA(Cys)  (cytosol)
   Genes: ECED1_0546

6. Glutaminyl-tRNA synthetase, EC 6.1.1.18
   ATP + tRNA(Gln) + L-Glutamine → AMP + Diphosphate + L-Glutaminyl-tRNA(Gln)  (cytosol)
   Genes: ECED1_0661

7. Glycyl-tRNA synthetase, EC 6.1.1.14
   ATP + tRNA(Gly) + Glycine → Glycyl-tRNA(Gly) + AMP + Diphosphate  (cytosol)
   Genes: ECED1_4242 and ECED1_4243

8. Histidyl-tRNA synthetase, EC 6.1.1.21
   ATP + L-Histidine + tRNA(His) → AMP + L-Histidyl-tRNA(His) + Diphosphate  (cytosol)
   Genes: ECED1_2945

9. Isoleucyl-tRNA synthetase, EC 6.1.1.5
   ATP + L-Isoleucine + tRNA(Ile) → AMP + Diphosphate + L-Isoleucyl-tRNA(Ile)  (cytosol)
   Genes: ECED1_0023

10. Leucyl-tRNA synthetase, EC 6.1.1.4
   ATP + L-Leucine + tRNA(Leu) → AMP + Diphosphate + L-Leucyl-tRNA(Leu)  (cytosol)
   Genes: ECED1_0639

11. Lysyl-tRNA synthetase, EC 6.1.1.6
   L-Lysine + ATP + tRNA(Lys) → AMP + Diphosphate + L-Lysine-tRNA (Lys)  (cytosol)
   Genes: ECED1_3349

12. Methionyl-tRNA synthetase, EC 6.1.1.10
   ATP + L-Methionine + tRNA(Met) → AMP + L-Methionyl-tRNA (Met) + Diphosphate  (cytosol)
   Genes: ECED1_2470

13. Methionyl-tRNA formyltransferase, EC 2.1.2.9
   L-Methionyl-tRNA (Met) + 10-Formyltetrahydrofolate → H+ + N-Formylmethionyl-tRNA + 5,6,7,8-Tetrahydrofolate  (cytosol)
   Genes: ECED1_3951

14. Phenylalanyl-tRNA synthetase, EC 6.1.1.20
   ATP + tRNA(Phe) + L-Phenylalanine → AMP + L-Phenylalanyl-tRNA(Phe) + Diphosphate  (cytosol)
   Genes: ECED1_1915 and ECED1_1916

15. Prolyl-tRNA synthetase, EC 6.1.1.15
   ATP + L-Proline + tRNA(Pro) → AMP + Diphosphate + L-Prolyl-tRNA(Pro)  (cytosol)
   Genes: ECED1_0201

16. Seryl-tRNA synthetase, EC 6.1.1.11
   ATP + L-Serine + tRNA(Ser) → AMP + Diphosphate + L-Seryl-tRNA(Ser)  (cytosol)
   Genes: ECED1_0867

17. Seryl-tRNA synthetase (selenocystein), EC 6.1.1.11
   ATP + L-Serine + tRNA(SeCys) → AMP + Diphosphate + L-Seryl-tRNA(Sec)  (cytosol)
   Genes: ECED1_0867

18. selenocysteine synthase, EC 2.9.1.1
   Selenophosphate + L-Seryl-tRNA(Sec) → H+ + Phosphate + L-Selenocysteinyl-tRNA(Sec)  (cytosol)
   Genes: ECED1_4277

19. Threonyl-tRNA synthetase, EC 6.1.1.3
   ATP + L-Threonine + tRNA(Thr) → AMP + L-Threonyl-tRNA(Thr) + Diphosphate  (cytosol)
   Genes: ECED1_1920

20. Tryptophanyl-tRNA synthetase, EC 6.1.1.2
   ATP + L-Tryptophan + tRNA(Trp) → AMP + L-Tryptophanyl-tRNA(Trp) + Diphosphate  (cytosol)
   Genes: ECED1_4042

21. tyrosyl-tRNA synthetase, EC 6.1.1.1
   ATP + L-Tyrosine + tRNA(Tyr) → AMP + L-Tyrosyl-tRNA(Tyr) + Diphosphate  (cytosol)
   Genes: ECED1_1838

22. Valyl-tRNA synthetase, EC 6.1.1.9
   tRNA(Val) + ATP + L-Valine → AMP + L-Valyl-tRNA(Val) + Diphosphate  (cytosol)
   Genes: ECED1_5111